A KEGG organism pathway
Organism: Pantoea ananatis LMG 5342 (Prokaryotes > Bacteria > Enterobacteria > Pantoea)
Genes are placed on KEGG's reference pathway by orthology. The organism may not use every step.

## Reaction sequence 1 (genes listed for only part of it)
1. Palmitoyl-CoA => trans-Hexadec-2-enoyl-CoA. Palmitoyl-CoA + FAD <=> trans-Hexadec-2-enoyl-CoA + FADH2 (R01279, EC 1.3.99.-). Catalysed by acyl-CoA dehydrogenase: yafH (PANA5342_3432).
2. trans-Hexadec-2-enoyl-CoA <=> (S)-3-Hydroxyhexadecanoyl-CoA. (S)-3-Hydroxyhexadecanoyl-CoA <=> trans-Hexadec-2-enoyl-CoA + H2O (R04738, EC 4.2.1.17). Catalysed by 3-hydroxyacyl-CoA dehydrogenase / enoyl-CoA hydratase / 3-hydroxybutyryl-CoA epimerase: fadJ (PANA5342_1361); 3-hydroxyacyl-CoA dehydrogenase / enoyl-CoA hydratase / 3-hydroxybutyryl-CoA epimerase / enoyl-CoA isomerase: fadB (PANA5342_4226).
3. (S)-3-Hydroxyhexadecanoyl-CoA <=> 3-Oxopalmitoyl-CoA. (S)-3-Hydroxyhexadecanoyl-CoA + NAD+ <=> 3-Oxopalmitoyl-CoA + NADH + H+ (R04737, EC 1.1.1.35). Catalysed by 3-hydroxyacyl-CoA dehydrogenase / enoyl-CoA hydratase / 3-hydroxybutyryl-CoA epimerase: fadJ; 3-hydroxyacyl-CoA dehydrogenase / enoyl-CoA hydratase / 3-hydroxybutyryl-CoA epimerase / enoyl-CoA isomerase: fadB.
4. 3-Oxopalmitoyl-CoA <=> Tetradecanoyl-CoA + Acetyl-CoA. Tetradecanoyl-CoA + Acetyl-CoA <=> CoA + 3-Oxopalmitoyl-CoA (R03991, EC 2.3.1.16). Catalysed by acetyl-CoA acyltransferase: fadI (PANA5342_1360), fadA (PANA5342_4227).
5. Tetradecanoyl-CoA => trans-Tetradec-2-enoyl-CoA. Tetradecanoyl-CoA + FAD <=> trans-Tetradec-2-enoyl-CoA + FADH2 (R03990, EC 1.3.99.-). Catalysed by acyl-CoA dehydrogenase: yafH.
6. trans-Tetradec-2-enoyl-CoA <=> (S)-3-Hydroxytetradecanoyl-CoA. (S)-3-Hydroxytetradecanoyl-CoA <=> trans-Tetradec-2-enoyl-CoA + H2O (R04740, EC 4.2.1.17). Catalysed by 3-hydroxyacyl-CoA dehydrogenase / enoyl-CoA hydratase / 3-hydroxybutyryl-CoA epimerase: fadJ; 3-hydroxyacyl-CoA dehydrogenase / enoyl-CoA hydratase / 3-hydroxybutyryl-CoA epimerase / enoyl-CoA isomerase: fadB.
7. (S)-3-Hydroxytetradecanoyl-CoA <=> 3-Oxotetradecanoyl-CoA. (S)-3-Hydroxytetradecanoyl-CoA + NAD+ <=> 3-Oxotetradecanoyl-CoA + NADH (R04739, EC 1.1.1.35). Catalysed by 3-hydroxyacyl-CoA dehydrogenase / enoyl-CoA hydratase / 3-hydroxybutyryl-CoA epimerase: fadJ; 3-hydroxyacyl-CoA dehydrogenase / enoyl-CoA hydratase / 3-hydroxybutyryl-CoA epimerase / enoyl-CoA isomerase: fadB.
8. 3-Oxotetradecanoyl-CoA <=> Lauroyl-CoA + Acetyl-CoA. Lauroyl-CoA + Acetyl-CoA <=> CoA + 3-Oxotetradecanoyl-CoA (R03858, EC 2.3.1.16). Catalysed by acetyl-CoA acyltransferase: fadI, fadA.
9. Lauroyl-CoA => 2-trans-Dodecenoyl-CoA. Lauroyl-CoA + FAD <=> 2-trans-Dodecenoyl-CoA + FADH2 (R03857, EC 1.3.99.-). Catalysed by acyl-CoA dehydrogenase: yafH.
10. 2-trans-Dodecenoyl-CoA <=> (S)-3-Hydroxydodecanoyl-CoA. (S)-3-Hydroxydodecanoyl-CoA <=> 2-trans-Dodecenoyl-CoA + H2O (R04170, EC 4.2.1.17). Catalysed by 3-hydroxyacyl-CoA dehydrogenase / enoyl-CoA hydratase / 3-hydroxybutyryl-CoA epimerase: fadJ; 3-hydroxyacyl-CoA dehydrogenase / enoyl-CoA hydratase / 3-hydroxybutyryl-CoA epimerase / enoyl-CoA isomerase: fadB.
11. (S)-3-Hydroxydodecanoyl-CoA <=> 3-Oxododecanoyl-CoA. (S)-3-Hydroxydodecanoyl-CoA + NAD+ <=> 3-Oxododecanoyl-CoA + NADH + H+ (R04741, EC 1.1.1.35). Catalysed by 3-hydroxyacyl-CoA dehydrogenase / enoyl-CoA hydratase / 3-hydroxybutyryl-CoA epimerase: fadJ; 3-hydroxyacyl-CoA dehydrogenase / enoyl-CoA hydratase / 3-hydroxybutyryl-CoA epimerase / enoyl-CoA isomerase: fadB.
12. 3-Oxododecanoyl-CoA <=> Decanoyl-CoA + Acetyl-CoA. Decanoyl-CoA + Acetyl-CoA <=> CoA + 3-Oxododecanoyl-CoA (R04742, EC 2.3.1.16). Catalysed by acetyl-CoA acyltransferase: fadI, fadA.
13. Decanoyl-CoA => trans-Dec-2-enoyl-CoA. Decanoyl-CoA + FAD <=> trans-Dec-2-enoyl-CoA + FADH2 (R04754, EC 1.3.99.-). Catalysed by acyl-CoA dehydrogenase: yafH.
14. trans-Dec-2-enoyl-CoA <=> (S)-Hydroxydecanoyl-CoA. (S)-Hydroxydecanoyl-CoA <=> trans-Dec-2-enoyl-CoA + H2O (R04744, EC 4.2.1.17). Catalysed by 3-hydroxyacyl-CoA dehydrogenase / enoyl-CoA hydratase / 3-hydroxybutyryl-CoA epimerase: fadJ; 3-hydroxyacyl-CoA dehydrogenase / enoyl-CoA hydratase / 3-hydroxybutyryl-CoA epimerase / enoyl-CoA isomerase: fadB.
15. (S)-Hydroxydecanoyl-CoA <=> 3-Oxodecanoyl-CoA. Reaction R04743. No gene is listed for this step.
16. 3-Oxodecanoyl-CoA <=> Octanoyl-CoA + Acetyl-CoA. Octanoyl-CoA + Acetyl-CoA <=> CoA + 3-Oxodecanoyl-CoA (R03778, EC 2.3.1.16). Catalysed by acetyl-CoA acyltransferase: fadI, fadA.
17. Octanoyl-CoA => trans-Oct-2-enoyl-CoA. Octanoyl-CoA + FAD <=> trans-Oct-2-enoyl-CoA + FADH2 (R03777, EC 1.3.99.-). Catalysed by acyl-CoA dehydrogenase: yafH.
18. trans-Oct-2-enoyl-CoA <=> (S)-3-Hydroxyoctanoyl-CoA. (S)-3-Hydroxyoctanoyl-CoA <=> trans-Oct-2-enoyl-CoA + H2O (R04746, EC 4.2.1.17). Catalysed by 3-hydroxyacyl-CoA dehydrogenase / enoyl-CoA hydratase / 3-hydroxybutyryl-CoA epimerase: fadJ; 3-hydroxyacyl-CoA dehydrogenase / enoyl-CoA hydratase / 3-hydroxybutyryl-CoA epimerase / enoyl-CoA isomerase: fadB.
19. (S)-3-Hydroxyoctanoyl-CoA <=> 3-Oxooctanoyl-CoA. (S)-3-Hydroxyoctanoyl-CoA + NAD+ <=> 3-Oxooctanoyl-CoA + NADH + H+ (R04745, EC 1.1.1.35). Catalysed by 3-hydroxyacyl-CoA dehydrogenase / enoyl-CoA hydratase / 3-hydroxybutyryl-CoA epimerase: fadJ; 3-hydroxyacyl-CoA dehydrogenase / enoyl-CoA hydratase / 3-hydroxybutyryl-CoA epimerase / enoyl-CoA isomerase: fadB.
20. 3-Oxooctanoyl-CoA <=> Hexanoyl-CoA + Acetyl-CoA. Hexanoyl-CoA + Acetyl-CoA <=> CoA + 3-Oxooctanoyl-CoA (R04747, EC 2.3.1.16). Catalysed by acetyl-CoA acyltransferase: fadI, fadA.
21. Hexanoyl-CoA => trans-Hex-2-enoyl-CoA. Hexanoyl-CoA + FAD <=> trans-Hex-2-enoyl-CoA + FADH2 (R04751, EC 1.3.99.-). Catalysed by acyl-CoA dehydrogenase: yafH.
22. trans-Hex-2-enoyl-CoA <=> (S)-Hydroxyhexanoyl-CoA. (S)-Hydroxyhexanoyl-CoA <=> trans-Hex-2-enoyl-CoA + H2O (R04749, EC 4.2.1.17). Catalysed by 3-hydroxyacyl-CoA dehydrogenase / enoyl-CoA hydratase / 3-hydroxybutyryl-CoA epimerase: fadJ; 3-hydroxyacyl-CoA dehydrogenase / enoyl-CoA hydratase / 3-hydroxybutyryl-CoA epimerase / enoyl-CoA isomerase: fadB.
23. (S)-Hydroxyhexanoyl-CoA <=> 3-Oxohexanoyl-CoA. (S)-Hydroxyhexanoyl-CoA + NAD+ <=> 3-Oxohexanoyl-CoA + NADH + H+ (R04748, EC 1.1.1.35). Catalysed by 3-hydroxyacyl-CoA dehydrogenase / enoyl-CoA hydratase / 3-hydroxybutyryl-CoA epimerase: fadJ; 3-hydroxyacyl-CoA dehydrogenase / enoyl-CoA hydratase / 3-hydroxybutyryl-CoA epimerase / enoyl-CoA isomerase: fadB.
24. 3-Oxohexanoyl-CoA <=> Butanoyl-CoA + Acetyl-CoA. Acetyl-CoA + Butanoyl-CoA <=> CoA + 3-Oxohexanoyl-CoA (R01177, EC 2.3.1.16). Catalysed by acetyl-CoA acyltransferase: fadI, fadA.
25. Butanoyl-CoA => Crotonoyl-CoA. Butanoyl-CoA + FAD <=> FADH2 + Crotonoyl-CoA (R01175, EC 1.3.99.-). Catalysed by acyl-CoA dehydrogenase: yafH.
26. Crotonoyl-CoA <=> (S)-3-Hydroxybutanoyl-CoA. (S)-3-Hydroxybutanoyl-CoA <=> Crotonoyl-CoA + H2O (R03026, EC 4.2.1.17). Catalysed by 3-hydroxyacyl-CoA dehydrogenase / enoyl-CoA hydratase / 3-hydroxybutyryl-CoA epimerase: fadJ; 3-hydroxyacyl-CoA dehydrogenase / enoyl-CoA hydratase / 3-hydroxybutyryl-CoA epimerase / enoyl-CoA isomerase: fadB.
27. (S)-3-Hydroxybutanoyl-CoA <=> Acetoacetyl-CoA. (S)-3-Hydroxybutanoyl-CoA + NAD+ <=> Acetoacetyl-CoA + NADH + H+ (R01975, EC 1.1.1.35). Catalysed by 3-hydroxyacyl-CoA dehydrogenase / enoyl-CoA hydratase / 3-hydroxybutyryl-CoA epimerase: fadJ; 3-hydroxyacyl-CoA dehydrogenase / enoyl-CoA hydratase / 3-hydroxybutyryl-CoA epimerase / enoyl-CoA isomerase: fadB.
28. Acetoacetyl-CoA <=> Acetyl-CoA. 2 Acetyl-CoA <=> CoA + Acetoacetyl-CoA (R00238, EC 2.3.1.16). Catalysed by acetyl-CoA acyltransferase: fadI, fadA.

## Further reactions
* Hexadecanoic acid <=> Palmitoyl-CoA. ATP + Hexadecanoic acid + CoA <=> AMP + Palmitoyl-CoA + Diphosphate (R01280, EC 6.2.1.3). Catalysed by long-chain-fatty-acid---CoA ligase: fadD (PANA5342_2038), PANA5342_3761.
* (S)-3-Hydroxybutanoyl-CoA <=> (R)-3-Hydroxybutanoyl-CoA (R03276, EC 5.1.2.3). Catalysed by 3-hydroxyacyl-CoA dehydrogenase / enoyl-CoA hydratase / 3-hydroxybutyryl-CoA epimerase: fadJ; 3-hydroxyacyl-CoA dehydrogenase / enoyl-CoA hydratase / 3-hydroxybutyryl-CoA epimerase / enoyl-CoA isomerase: fadB.
* Acyl-carrier protein + Long-chain fatty acid <=> Long-chain acyl-[acyl-carrier protein]. ATP + Long-chain fatty acid + Acyl-carrier protein <=> AMP + Diphosphate + Long-chain acyl-[acyl-carrier protein] (R01406, EC 6.2.1.20). Catalysed by acyl-[acyl-carrier-protein]-phospholipid O-acyltransferase / long-chain-fatty-acid--[acyl-carrier-protein] ligase: aas (PANA5342_3816).
* cis,cis-3,6-Dodecadienoyl-CoA <=> trans,cis-Lauro-2,6-dienoyl-CoA (R04756, EC 5.3.3.8). Catalysed by 3-hydroxyacyl-CoA dehydrogenase / enoyl-CoA hydratase / 3-hydroxybutyryl-CoA epimerase / enoyl-CoA isomerase: fadB.
* Primary alcohol <=> Aldehyde. Primary alcohol + NAD+ <=> Aldehyde + NADH + H+ (R00623, EC 1.1.1.1). Catalysed by S-(hydroxymethyl)glutathione dehydrogenase / alcohol dehydrogenase: adhC (PANA5342_1529); acetaldehyde dehydrogenase / alcohol dehydrogenase: adhE (PANA5342_2081); alcohol dehydrogenase, propanol-preferring: PANA5342_1028, PANA5342_3314.
* Aldehyde <=> Fatty acid. Aldehyde + NAD+ + H2O <=> Fatty acid + NADH + H+ (R00631, EC 1.2.1.3). Catalysed by aldehyde dehydrogenase (NAD+): aldH (PANA5342_1676), aldA3 (PANA5342_2244).

This pathway is Fatty acid degradation - Pantoea ananatis LMG 5342.
KEGG pathway plf00071
Class: Metabolism > Lipid metabolism

## Modules complete in this genome
* beta-Oxidation, acyl-CoA synthesis (M00086)
* beta-Oxidation (M00087)
